One subsystem of CBE_2026 (Harry-Pollitt/cbe_draft_gem), a genome-scale metabolic model of an organism or community that the file does not name: 13 reactions and 18 genes.
The model file names no subsystems; reactions are grouped by the subsystem or pathway that their identifiers have in BiGG, VMH, KEGG or MetaCyc, so a group may be only a fragment of its pathway.

1. Adenylyl-sulfate kinase, EC 2.7.1.25
   Adenosine 5'-phosphosulfate + ATP → ADP + H+ + 3'-Phosphoadenylyl sulfate  (cytosol)
   Genes: LKBDOH_02130
   Rhea 24154, 24155; KEGG R00509; MetaNetX MNXR190488, MNXR95159

2. Phosphoadenylyl-sulfate reductase (thioredoxin), EC 1.8.4.8
   3'-Phosphoadenylyl sulfate + Reduced thioredoxin → 2 H+ + Adenosine 3',5'-bisphosphate + Sulfite + Oxidized thioredoxin  (cytosol)
   Genes: LKBDOH_02133 or LKBDOH_02898 or LKBDOH_03440 or LKBDOH_04093
   KEGG R02021; MetaNetX MNXR145904, MNXR102376

3. 3',5'-bisphosphate nucleotidase, EC 3.1.3.7, 3.1.3.97
   H2O + Adenosine 3',5'-bisphosphate → AMP + Phosphate  (cytosol)
   Rhea 10043, 10040; KEGG R00188; MetaNetX MNXR190736, MNXR96321

4. Sulfite reductase (NADPH2), EC 1.8.1.2, 1.8.2.2
   5 H+ + 3 NADPH + Sulfite → 3 H2O + Hydrogen sulfide + 3 NADP+  (cytosol)
   Genes: LKBDOH_03185
   Rhea 13804, 13803; KEGG R00858; MetaNetX MNXR104650

5. Cysteine synthase, EC 2.5.1.65, 2.5.1.47
   O-Acetyl-L-serine + Hydrogen sulfide → Acetate + L-Cysteine + H+  (cytosol)
   Genes: LKBDOH_00010 or LKBDOH_02886
   Rhea 14830, 14832; KEGG R00897; MetaNetX MNXR97007

6. Cysteine Desulfhydrase, EC 4.4.1.13, 4.4.1.3, 4.1.99.1, 4.4.1.11, 4.4.1.8, 4.4.1.1, 4.4.1.28
   L-Cysteine + H2O → Hydrogen sulfide + Ammonium + Pyruvate  (cytosol)
   Genes: LKBDOH_02696
   Rhea 24934, 24933; KEGG R00782; MetaNetX MNXR96994

7. Cysteine synthase, EC 2.5.1.65, 2.5.1.47
   O-Acetyl-L-serine + Hydrogen sulfide → Acetate + L-Cysteine + H+  (cytosol)
   Genes: LKBDOH_04371
   Rhea 14830, 14832; KEGG R00897; MetaNetX MNXR97007

8. Cysteine transaminase, EC 2.6.1.1, 2.6.1.3
   2-Oxoglutarate + L-Cysteine → L-Glutamate + Mercaptopyruvate  (cytosol)
   Genes: LKBDOH_03252
   Rhea 17444, 17441; KEGG R00895, R00896; MetaNetX MNXR96990, MNXR153293

9. Alanyl aminopeptidase (cys-gly), EC 3.4.11.1, 3.4.11.23, 3.4.11.2, 3.4.13.18, 3.4.13.-
   Cys Gly + H2O → L-Cysteine + Glycine  (cytosol)
   Genes: LKBDOH_00285 or LKBDOH_00522 or LKBDOH_00582 or LKBDOH_02754 or (LKBDOH_02754 and LKBDOH_04263)
   Rhea 28786, 28783; KEGG R00899; MetaNetX MNXR95828

10. Serine O-acetyltransferase, EC 2.3.1.30
   Acetyl-CoA + L-Serine ⇌ O-Acetyl-L-serine + CoA  (cytosol)
   Genes: LKBDOH_04307
   Rhea 24560, 24562; KEGG R00586; MetaNetX MNXR188826, MNXR104275

11. Cysteine synthase  Thiosulfate, EC 4.2.99.8, 2.5.1.47, 2.5.1.49
   O-Acetyl-L-serine + Reduced thioredoxin + Thiosulfate → Acetate + L-Cysteine + H+ + Sulfite + Oxidized thioredoxin  (cytosol)
   Genes: LKBDOH_04371
   KEGG R04859; MetaNetX MNXR95636, MNXR152927

12. O-acetyl-L-serine sulfhydrylase, EC 2.5.1.144, 2.5.1.48, 2.5.1.47
   O-Acetyl-L-serine + Thiosulfate → Acetate + S-Sulfo-L-cysteine  (cytosol)
   Genes: LKBDOH_02563 or LKBDOH_04371
   Rhea 30891, 30892; KEGG R03132; MetaNetX MNXR95415, MNXR152866

13. S-sulfo-L-cysteine sulfite lyase
   2 Reduced glutathione + S-Sulfo-L-cysteine → L-Cysteine + Oxidized glutathione + H+ + Sulfite  (cytosol)
   MetaNetX MNXR146396, MNXR146397

Genes: LKBDOH_02130, LKBDOH_04371, LKBDOH_00285, LKBDOH_00522, LKBDOH_00582, LKBDOH_02754, LKBDOH_04263, LKBDOH_02696, LKBDOH_00010, LKBDOH_02886, LKBDOH_03252, LKBDOH_02133, LKBDOH_02898, LKBDOH_03440, LKBDOH_04093, LKBDOH_04307, LKBDOH_02563, LKBDOH_03185

Subsystem: Cysteine Metabolism